One subsystem of AGORA2 Salmonella enterica subsp enterica serovar Enteritidis str CDC 2010K 1745, a genome-scale metabolic model of Salmonella enterica subsp enterica serovar Enteritidis str CDC 2010K 1745, version 2.01: 36 reactions and 28 genes.

- ATP + Cobinamide + H+ <-> Adenosyl cobinamide + triphosphate(5-) in the cytosol. Cobinamide adenyltransferase (EC 2.5.1.17), encoded by SEEE1745_RS45985. MetaNetX MNXR81868.
- Adenosyl cobinamide + ATP -> Adenosyl cobinamide phosphate + ADP + H+ in the cytosol. Adenosyl cobinamide kinase (EC 2.7.1.156), encoded by SEEE1745_RS29785. MetaNetX MNXR81559.
- Adenosyl cobinamide phosphate + GTP + H+ -> Adenosine-GDP-cobinamide + Diphosphate in the cytosol. Adenosyl cobinamide phosphate guanyltransferase (EC 2.7.1.156), encoded by 886727.3.1226_35.peg. MetaNetX MNXR356.
- Adenosine-GDP-cobinamide + N1-(alpha-D-ribosyl)-5,6-dimethylbenzimidazole -> Adenosylcobalamin + GMP + H+ in the cytosol. Adenosylcobalamin 5-phosphate synthase (EC 3.1.3.73), encoded by 886727.3.1227_37.peg. MetaNetX MNXR81563.
- Adenosyl cobinamide + GTP -> Adenosyl cobinamide phosphate + GDP + H+ in the cytosol. Adenosyl cobinamide kinase (GTP) (EC 2.7.1.156), encoded by SEEE1745_RS29785. MetaNetX MNXR85460.
- 2 Cob(I)alamin + H+ + NAD+ <-> 2 Cob(II)alamin + NADH in the cytosol. NADH cobIIalamin oxidoreductase (EC 1.16.1.4), encoded by SEEE1745_RS29610. MetaNetX MNXR84736.
- S-Adenosyl-L-methionine + cobalt-precorrin 3 -> S-Adenosyl-L-homocysteine + cobalt-precorrin 4 in the cytosol. precorrin-3B C17-methyltransferase (EC 2.1.1.131), encoded by 886727.3.1216_9.peg or 886727.3.1217_9.peg. MetaNetX MNXR68567.
- S-Adenosyl-L-methionine + Precorrin 1 <-> S-Adenosyl-L-homocysteine + dihydrosirohydrochlorin in the cytosol. S adenosyl L methionine precorrin 1 C methyltransferase, encoded by SEEE1745_RS32865. MetaNetX MNXR6043.
- S-Adenosyl-L-methionine + Uroporphyrinogen III <-> S-Adenosyl-L-homocysteine + H+ + Precorrin 1 in the cytosol. S adenosyl L methionine uroporphyrinogen III C methyltransferase, encoded by SEEE1745_RS32865. MetaNetX MNXR5475.
- S-Adenosyl-L-methionine + dihydrosirohydrochlorin -> S-Adenosyl-L-homocysteine + H+ + Precorrin 3 A in the cytosol. precorrin-2 C20-methyltransferase (EC 2.1.1.130), encoded by 886727.3.1220.peg. MetaNetX MNXR4115.
- dihydrosirohydrochlorin + NAD+ -> H+ + NADH + sirohydrochlorin in the cytosol. sirohydrochlorin dehydrogenase (NAD) (EC 1.3.1.76, 2.1.1.107), encoded by 886727.3.1872_1_2.peg or 886727.3.1872_1_2.peg. MetaNetX MNXR69898.
- Co2+ + sirohydrochlorin -> cobalt-precorrin 2 + H+ in the cytosol. sirohydrochlorin cobaltochelatase, irreversible (EC 4.99.1.3), encoded by 886727.3.1219_3.peg. MetaNetX MNXR85382.
- Fe2+ + sirohydrochlorin -> 3 H+ + Siroheme in the cytosol. sirohydrochlorin ferrochelatase (EC 2.1.1.107, 1.3.1.76, 4.99.1.4), encoded by SEEE1745_RS29750 or SEEE1745_RS32865. MetaNetX MNXR69900.
- S-Adenosyl-L-methionine + cobalt-precorrin 4 -> S-Adenosyl-L-homocysteine + cobalt-precorrin 5 + H+ in the cytosol. precorrin-4 C11-methyltransferase (EC 2.1.1.133), no gene assigned. MetaNetX MNXR68568.
- S-Adenosyl-L-methionine + cobalt-precorrin 5 + H2O -> Acetaldehyde + S-Adenosyl-L-homocysteine + cobalt-precorrin 6 + H+ in the cytosol. precorrin-5 C1-methyltransferase (EC 2.1.1.-), no gene assigned. MetaNetX MNXR68569.
- cobalt-precorrin 6 + H+ + NADPH -> cobalt-dihydro-precorrin 6 + NADP+ in the cytosol. precorrin-6A reductase (EC 1.3.1.54), encoded by 886727.3.1218_15.peg. MetaNetX MNXR82030.
- 2 S-Adenosyl-L-methionine + cobalt-dihydro-precorrin 6 -> 2 S-Adenosyl-L-homocysteine + CO2 + cobalt-precorrin 8 + H+ in the cytosol. precorrin-6Y C5,15-methyltransferase (decarboxylating) (EC 2.1.1.132), encoded by 886727.3.1213_21.peg. MetaNetX MNXR71639.
- cobalt-precorrin 8 <-> Cobyrinate in the cytosol. precorrin-8X methylmutase (EC 5.4.1.2), encoded by 886727.3.1211_24.peg. MetaNetX MNXR82041.
- 2 ATP + Cobyrinate + 2 L-glutamine + H2O -> 2 ADP + Cob(II)yrinate a,c diamide + 2 L-glutamate + H+ + Diphosphate in the cytosol. Cob(II)yrinate a,c-diamide synthase (glutamine-hydrolysing) (EC 6.3.1.-), encoded by 886727.3.1209_27.peg. MetaNetX MNXR82083.
- 2 Cob(II)yrinate a,c diamide + NADH -> 2 Cob(I)yrinate a,c diamide + H+ + NAD+ in the cytosol. cob(II)yrinic acid a,c-diamide reductase (EC 1.16.8.1), no gene assigned. MetaNetX MNXR71302.
- ATP + Cob(I)yrinate a,c diamide + H+ -> Adenosyl cobyrinate diamide + triphosphate(5-) in the cytosol. cob(I)yrinic acid a,c-diamide adenosyltransferase (EC 2.5.1.17), encoded by 886727.3.1194_31.peg or 886727.3.4701_31.peg. MetaNetX MNXR82082.
- Adenosyl cobyrinate diamide + 4 ATP + 4 L-glutamine + 4 H2O -> adenosyl-cobyric acid + 4 ADP + 4 L-glutamate + 4 H+ + 4 phosphate in the cytosol. adenosylcobyric acid synthase (glutamine-hydrolysing) (EC 6.3.5.10), encoded by 886727.3.1225.peg. MetaNetX MNXR81554.
- adenosyl-cobyric acid + 1-Aminopropan-2-ol + ATP -> Adenosyl cobinamide + ADP + H+ + phosphate in the cytosol. adenosylcobinamide-phosphate synthase (EC 6.3.1.10), encoded by 886727.3.1226_35.peg or 886727.3.4128.peg. MetaNetX MNXR81553.
- adenosyl-cobyric acid + D-1-Aminopropan-2-ol O-phosphate + ATP -> Adenosyl cobinamide phosphate + ADP + H+ + phosphate in the cytosol. adenosylcobinamide-phosphate synthase (EC 6.3.1.10), encoded by 886727.3.1210_33.peg. MetaNetX MNXR469.
- S-Adenosyl-L-methionine + Cobalt-precorrin-5b -> S-Adenosyl-L-homocysteine + cobalt-precorrin 6 in the cytosol. Precorrin-5 C1-methyltransferase, step 2, encoded by 886727.3.1212_13.peg. MetaNetX MNXR71638.
- 2 S-Adenosyl-L-methionine + Coproporphyrinogen III -> 2 CO2 + 2 5-Deoxyadenosine + 2 L-methionine + Protoporphyrinogen IX in the cytosol. Oxygen Independent coproporphyrinogen-III oxidase (EC 1.3.99.22), encoded by SEEE1745_RS26545. MetaNetX MNXR1273.
- 3 Fumarate + Protoporphyrinogen IX -> Protoporphyrin + 3 Succinate in the cytosol. protoporphyrinogen oxidase (anaerobic) (EC 1.3.3.4), encoded by SEEE1745_RS25220. MetaNetX MNXR69778.
- ATP + L-threonine -> ADP + H+ + L-Threonine O-3-phosphate in the cytosol. L threonine kinase (EC 2.7.1.177), no gene assigned. MetaNetX MNXR27465.
- H+ + L-Threonine O-3-phosphate -> D-1-Aminopropan-2-ol O-phosphate + CO2 in the cytosol. threonine-phosphate decarboxylase (EC 4.1.1.81), encoded by 886727.3.1660.peg. MetaNetX MNXR5061.
- S-Adenosyl-L-methionine + Precorrin 3B -> S-Adenosyl-L-homocysteine + 3 H+ + Precorrin 4 in the cytosol. precorrin-3B C17-methyltransferase (EC 2.1.1.131), encoded by 886727.3.1216_9.peg or 886727.3.1217_9.peg. MetaNetX MNXR4114.
- S-Adenosyl-L-methionine + Precorrin 4 -> S-Adenosyl-L-homocysteine + H+ + Precorrin 5 in the cytosol. precorrin-4 C11-methyltransferase (EC 2.1.1.133), encoded by 886727.3.1215.peg. MetaNetX MNXR4113.
- H+ + NADPH + Precorrin 6A -> NADP+ + Precorrin 6B in the cytosol. precorrin-6A reductase (EC 1.3.1.54), encoded by 886727.3.1218_15.peg. MetaNetX MNXR83575.
- 2 S-Adenosyl-L-methionine + Precorrin 6B -> 2 S-Adenosyl-L-homocysteine + CO2 + 2 H+ + Precorrin 8 in the cytosol. precorrin-6Y C5,15-methyltransferase (decarboxylating) (EC 2.1.1.132), encoded by 886727.3.1214_17.peg. MetaNetX MNXR82040.
- H+ + Precorrin 8 -> Hydrogenobyrinate in the cytosol. precorrin-8X methylmutase (EC 5.4.1.2), encoded by 886727.3.1211_24.peg. MetaNetX MNXR83577.
- 2 ATP + 2 L-glutamine + H2O + Hydrogenobyrinate -> 2 ADP + 2 L-glutamate + H+ + Hydrogenobyrinate a,c diamide + Diphosphate in the cytosol. Hydrogenobyrinate  <=> Hydrogenobyrinate a,c diamide (EC 6.3.5.9, 6.3.5.11), encoded by 886727.3.1209_27.peg. MetaNetX MNXR69835.
- N1-(5-Phospho-alpha-D-ribosyl)-5,6-dimethylbenzimidazole + H2O -> phosphate + N1-(alpha-D-ribosyl)-5,6-dimethylbenzimidazole in the cytosol. alpha-ribazole 5-phosphate phosphatase (EC 3.1.3.-), encoded by SEEE1745_RS31850. MetaNetX MNXR4671.

Subsystem: Vitamin B12 metabolism